# RNA polymerase - Enterobacter lignolyticus G5
KEGG pathway kle03020
Organism: Enterobacter lignolyticus G5 (Prokaryotes > Bacteria > Enterobacteria > Pluralibacter)
The steps and any description are KEGG's general ones. This genome's genes are matched to them by orthology.
Class: Genetic Information Processing > Transcription

## Genes
rpoB (AO703_01050): DNA-directed RNA polymerase subunit beta [K03043; EC 2.7.7.6]
AO703_01055: DNA-directed RNA polymerase subunit beta' [K03046; EC 2.7.7.6]
AO703_19335: DNA-directed RNA polymerase subunit alpha [K03040; EC 2.7.7.6]
rpoZ (AO703_20940): DNA-directed RNA polymerase subunit omega [K03060; EC 2.7.7.6]
